mouse brain-specific GEM (BaloniLab/iMiceBrain): Nucleotide salvage pathway
Organism: Mus musculus
3 reactions and 2 genes.

- 5-Phospho-Alpha-D-Ribose 1-Diphosphate + Hypoxanthine → Diphosphate + Inosine-5'-Monophosphate in the cytoplasm. Hypoxanthine phosphoribosyltransferase (Hypoxanthine) (EC 2.4.2.8), encoded by Hprt1.
- 5-Phospho-Alpha-D-Ribose 1-Diphosphate + Adenine → Diphosphate + Adenosine Monophosphate in the cytoplasm. Adenine phosphoribosyltransferase (EC 2.4.2.7, 2.4.2.8), encoded by Aprt.
- 5-Phospho-Alpha-D-Ribose 1-Diphosphate + Guanine → Diphosphate + Guanosine-5'-Monophosphate in the cytoplasm. Guanine phosphoribosyltransferase (EC 2.4.2.22, 2.4.2.7, 2.4.2.8), encoded by Hprt1.

Genes: Hprt1, Aprt